Path2Models BMID000000142611: Pentose phosphate pathway
Organism: Chlamydia trachomatis L2b/UCH-2
15 reactions and 19 genes.
The model assigns no subsystems; reactions are grouped by the KEGG pathway of their KEGG reaction, so a group may be only a fragment of its pathway. Arrows are two-way because the pipeline did not curate directions.

- H(+) + D-fructofuranose 1,6-bisphosphate(4-) + ADP ⇌ ATP + beta-D-fructofuranose 6-phosphate(2-) in the intracellular. ATP:D-fructose-6-phosphate 1-phosphotransferase (EC 2.7.1.11), encoded by L2BUCH2_00206. KEGG R00756, R04779.
- beta-D-fructofuranose 6-phosphate(2-) ⇌ alpha-D-glucose 6-phosphate(2-) in the intracellular. alpha-D-Glucose 6-phosphate ketol-isomerase (EC 5.3.1.9), encoded by L2BUCH2_00391 or MetaCyc_GJU4_399_MONOMER. KEGG R02740.
- alpha-D-glucose 6-phosphate(2-) ⇌ beta-D-glucose 6-phosphate(2-) in the intracellular. alpha-D-Glucose 6-phosphate ketol-isomerase (EC 5.1.3.15, 5.3.1.9), encoded by L2BUCH2_00391. KEGG R02739.
- H(+) + 6-O-phosphono-D-glucono-1,5-lactone + NADPH ⇌ NADP(+) + beta-D-glucose 6-phosphate(2-) in the intracellular. D-glucose-6-phosphate:NADP+ 1-oxidoreductase (EC 1.1.1.49), encoded by L2BUCH2_00186 or MetaCyc_GJU4_194_MONOMER. KEGG R00835, R02736.
- CO(2) + D-ribulose 5-phosphate(2-) + NADPH ⇌ 6-phosphonatooxy-D-gluconate + NADP(+) in the intracellular. 6-phospho-D-gluconate:NADP+ 2-oxidoreductase (decarboxylating) (EC 1.1.1.-, 1.1.1.44), encoded by L2BUCH2_00066 or MetaCyc_GJU4_67_MONOMER. KEGG R01528.
- H2O + 6-O-phosphono-D-glucono-1,5-lactone ⇌ H(+) + 6-phosphonatooxy-D-gluconate in the intracellular. 6-Phospho-D-glucono-1,5-lactone lactonohydrolase (EC 3.1.1.31), encoded by L2BUCH2_00187 or MetaCyc_GJU4_195_MONOMER. KEGG R02035.
- H2O + NADP(+) + D-glyceraldehyde 3-phosphate ⇌ 2 H(+) + 3-phospho-D-glycerate + NADPH in the intracellular. D-glyceraldehyde 3-phosphate:NADP+ oxidoreductase (EC 1.2.1.9), encoded by MetaCyc_GJU4_536_MONOMER. KEGG R01058.
- D-xylulose 5-phosphate(2-) + D-erythrose 4-phosphate(2-) ⇌ D-glyceraldehyde 3-phosphate + beta-D-fructofuranose 6-phosphate(2-) in the intracellular. D-Fructose 6-phosphate:D-glyceraldehyde-3-phosphate glycolaldehyde transferase (EC 2.2.1.1), encoded by L2BUCH2_00797 or MetaCyc_GJU4_798_MONOMER. KEGG R01067, R01830.
- sedoheptulose 7-phosphate(2-) + D-glyceraldehyde 3-phosphate ⇌ D-xylulose 5-phosphate(2-) + D-ribose 5-phosphate in the intracellular. Sedoheptulose-7-phosphate:D-glyceraldehyde-3-phosphate glycolaldehyde transferase (EC 2.2.1.1), encoded by L2BUCH2_00797 or MetaCyc_GJU4_798_MONOMER. KEGG R01641.
- D-ribulose 5-phosphate(2-) ⇌ D-ribose 5-phosphate in the intracellular. D-ribose-5-phosphate aldose-ketose-isomerase (EC 5.3.1.20, 5.3.1.6), encoded by L2BUCH2_00216 or MetaCyc_GJU4_224_MONOMER. KEGG R01056.
- D-xylulose 5-phosphate(2-) ⇌ D-ribulose 5-phosphate(2-) in the intracellular. D-Ribulose-5-phosphate 3-epimerase (EC 5.1.3.1), encoded by L2BUCH2_00123 or MetaCyc_GJU4_125_MONOMER. KEGG R01529.
- D-erythrose 4-phosphate(2-) + beta-D-fructofuranose 6-phosphate(2-) ⇌ sedoheptulose 7-phosphate(2-) + D-glyceraldehyde 3-phosphate in the intracellular. sedoheptulose-7-phosphate:D-glyceraldehyde-3-phosphate glyceronetransferase (EC 2.2.1.2), encoded by L2BUCH2_00318 or MetaCyc_GJU4_327_MONOMER. KEGG R01827, R08575.
- D-fructofuranose 1,6-bisphosphate(4-) ⇌ D-glyceraldehyde 3-phosphate + glycerone phosphate in the intracellular. D-fructose-1,6-bisphosphate D-glyceraldehyde-3-phosphate-lyase (glycerone-phosphate-forming) (EC 4.1.2.13), encoded by MetaCyc_GJU4_226_MONOMER. KEGG R01068, R01070.
- H2O + D-fructofuranose 1,6-bisphosphate(4-) ⇌ beta-D-fructofuranose 6-phosphate(2-) + phosphate in the intracellular. D-Fructose-1,6-bisphosphate 1-phosphohydrolase (EC 3.1.3.11), encoded by L2BUCH2_00206. KEGG R00762, R04780.
- H(+) + AMP + D-fructofuranose 1,6-bisphosphate(4-) ⇌ ADP + beta-D-fructofuranose 6-phosphate(2-) in the intracellular. ADP:D-fructose-6-phosphate 1-phosphotransferase (EC 2.7.1.146), encoded by L2BUCH2_00206. KEGG R05805, R09084.